Sulfur cycle - Streptomyces tuirus
KEGG pathway stui01320
Organism: Streptomyces tuirus (Prokaryotes > Bacteria > Actinomycetota > Streptomyces)
Projected from a reference pathway through KEGG orthologs, so not all of it need apply to this organism.
Class: Pathway map

## Assimilatory sulfate reduction, sulfate => H2S (module M00176, complete in this genome)
1. Sulfate => Adenylyl sulfate. ATP + Sulfate <=> Diphosphate + Adenylyl sulfate (R00529, EC 2.7.7.4). Catalysed by sulfate adenylyltransferase subunit 1: GCM10017668_56050; sulfate adenylyltransferase subunit 2: GCM10017668_56060.
2. Adenylyl sulfate => 3'-Phosphoadenylyl sulfate. ATP + Adenylyl sulfate <=> ADP + 3'-Phosphoadenylyl sulfate (R00509, EC 2.7.1.25). Catalysed by adenylylsulfate kinase: cysC (GCM10017668_56070).
3. 3'-Phosphoadenylyl sulfate => Sulfite. Thioredoxin + 3'-Phosphoadenylyl sulfate <=> Thioredoxin disulfide + Sulfite + Adenosine 3',5'-bisphosphate (R02021, EC 1.8.4.8). Catalysed by phosphoadenosine phosphosulfate reductase: cysH (GCM10017668_56080).
4. Sulfite => Hydrogen sulfide. Hydrogen sulfide + 3 NADP+ + 3 H2O <=> Sulfite + 3 NADPH + 3 H+ (R00858, EC 1.8.1.2). Catalysed by sulfite reductase (NADPH) flavoprotein alpha-component: GCM10017668_54270. Alternatively: Hydrogen sulfide + 6 Oxidized ferredoxin + 3 H2O <=> Sulfite + 6 Reduced ferredoxin + 6 H+ (R00859, EC 1.8.7.1). Catalysed by sulfite reductase (ferredoxin): GCM10017668_56100.

## Further reactions
Hydrogen sulfide => L-Cysteine. O-Acetyl-L-serine + Hydrogen sulfide <=> L-Cysteine + Acetate (R00897, EC 2.5.1.47). Catalysed by cysteine synthase: GCM10017668_63850.

## Modules complete in this genome
Assimilatory sulfate reduction, sulfate => H2S (M00176)
